Sphingolipid metabolism in Prevotella sp. CAG:732 (metagenomic species pangenome msp_0078)
Subsystem of Gut microbiome atlas model msp_0078, a genome-scale metabolic model of Prevotella sp. CAG:732 (metagenomic species pangenome msp_0078). It holds 6 reactions.
The model file names no subsystems; reactions are grouped by the subsystem or pathway that their identifiers have in BiGG, VMH, KEGG or MetaCyc, so a group may be only a fragment of its pathway.

- H2O + LacCer => beta D-Galactose + Glucocerebroside in the cytosol. beta-D-Galactosyl-1,4-beta-D-glucosylceramide galactohydrolase (EC 3.2.1.23), no gene assigned.
- H2O + Glucocerebroside => D-Glucose + Ceramide in the cytosol. D-Glucosyl-N-acylsphingosine glucohydrolase (EC 3.2.1.45), no gene assigned.
- H2O + GM4 => Neu5Ac + Cerebroside in the cytosol. Acylneuraminyl hydrolase (EC 3.2.1.18), no gene assigned.
- H2O + Sulfatide => Sulfate + H+ + Cerebroside in the cytosol. Sulfatide sulfohydrolase (EC 3.1.6.1, 3.1.6.8), no gene assigned.
- H2O + LacCer => Galactose + Glucocerebroside in the cytosol. beta-D-Galactosyl-1,4-beta-D-glucosylceramide galactohydrolase (EC 3.2.1.23), no gene assigned.
- H2O + Digalactosylceramide => Galactose + Cerebroside in the cytosol. Digalactosylceramide galactohydrolase (EC 3.2.1.22), no gene assigned.